P3_F11 (Mvgnu/glyclact): Amino Acid Metabolism
Organism: an organism or community that the file does not name
27 reactions and 5 genes.
The model file names no subsystems; reactions are grouped by the subsystem or pathway that their identifiers have in BiGG, VMH, KEGG or MetaCyc, so a group may be only a fragment of its pathway.

reaction | equation | compartment | EC | gene rule | PMID
O3-Acetyl-L-serine acetate-lyase (adding hydrogen sulfide) | O-Acetyl-L-serine + Reduced thioredoxin + Thiosulfate -> Acetate + L-Cysteine + Sulfite + Oxidized thioredoxin + H+ | cytosol | - | GDKLPKPP_00998 | -
Gly-Cys aminopeptidase | Gly-Cys + H2O <-> L-Cysteine + Glycine + H+ | cytosol | - | GDKLPKPP_01487 | -
Aminopeptidase | Gly asn L + H2O <-> L-Asparagine + Glycine | cytosol | - | GDKLPKPP_01487 | -
Aminopeptidase | Gly asp L + H2O <-> L-Aspartate + Glycine | cytosol | - | GDKLPKPP_01487 | -
Aminopeptidase | Ala L asp L + H2O <-> L-Alanine + L-Aspartate | cytosol | - | GDKLPKPP_01487 | -
L-alanine dehydrogenase | L-Alanine + H2O + Nicotinamide adenine dinucleotide -> H+ + Nicotinamide adenine dinucleotide - reduced + Ammonium + Pyruvate | cytosol | 1.4.1.1 | GDKLPKPP_01696 | -
Aminopeptidase | Ala-Gln + H2O <-> L-Alanine + L-Glutamine | cytosol | - | GDKLPKPP_01487 | -
Aminopeptidase | H2O + H+ + Met L ala L C8H16N2O3S <-> L-Alanine + L-Methionine | cytosol | - | GDKLPKPP_01487 | -
Aminopeptidase | Ala-L-Thr-L + H2O <-> L-Alanine + L-Threonine | cytosol | - | GDKLPKPP_01487 | -
Aminopeptidase | L-alanylglycine + H2O <-> L-Alanine + Glycine | cytosol | - | GDKLPKPP_01487 | -
Aminopeptidase | Ala L glu L + H2O <-> L-Alanine + L-Glutamate | cytosol | - | GDKLPKPP_01487 | -
Aminopeptidase | Ala-Leu + H2O <-> L-Alanine + L-Leucine | cytosol | - | GDKLPKPP_01487 | -
Aminopeptidase | Ala-His + H2O <-> L-Alanine + L-Histidine | cytosol | - | GDKLPKPP_01487 | -
Gly-Leu aminopeptidase | Gly-Leu + H2O <-> Glycine + L-Leucine + H+ | cytosol | - | GDKLPKPP_01487 | -
Aminopeptidase | Gly-Gln + H2O <-> L-Glutamine + Glycine | cytosol | - | GDKLPKPP_01487 | -
Aminopeptidase | Gly glu L + H2O <-> L-Glutamate + Glycine | cytosol | - | GDKLPKPP_01487 | -
Aminopeptidase | Gly-Met + H2O <-> Glycine + L-Methionine | cytosol | - | GDKLPKPP_01487 | -
Gly-Phe aminopeptidase | Gly-Phe + H2O <-> Glycine + L-Phenylalanine + H+ | cytosol | - | GDKLPKPP_01487 | -
Gly-Try aminopeptidase | Gly-Tyr + H2O <-> Glycine + L-Tyrosine + H+ | cytosol | - | GDKLPKPP_01487 | -
Phospho-threonine phosphatase | H2O + L-Threonine O-3-phosphate <-> Phosphate + L-Threonine | cytosol | - | GDKLPKPP_00236 | -
Aminopeptidase | Gly pro L C7H12N2O3 + H2O -> Glycine + H+ + L-Proline | cytosol | - | GDKLPKPP_01487 | -
Aminopeptidase | H2O + Proline-histidine-glutamine tripeptide -> L-Glutamate + L-Histidine + L-Proline | cytosol | - | GDKLPKPP_01487 | -
Aminopeptidase | H2O + Lysine-glutamine-glycine tripeptide -> L-Glutamate + Glycine + L-Lysine | cytosol | - | GDKLPKPP_01487 | -
Aminopeptidase | Glycine-glycine-glutamine tripeptide + H2O -> L-Glutamine + 2 Glycine | cytosol | - | GDKLPKPP_01487 | -
Aminopeptidase | H2O + Serine-glutamine-glycine tripeptide -> L-Glutamate + Glycine + L-Serine | cytosol | - | GDKLPKPP_01487 | -
3',5'-bisphosphate nucleotidase | H2O + Adenosine 3',5'-bisphosphate -> AMP + Phosphate | cytosol | - | - | -
Histidinol-phosphatase | H2O + L-Histidinol phosphate -> L-Histidinol + Phosphate | cytosol | - | GDKLPKPP_01126 | -